C_acetobutylicum (DriesClose/Validation-PaRMMoSaHN): phosphate acquisition
Organism: an organism or community that the file does not name
5 reactions and 2 genes.

1. NADP+ 2'-phosphohydrolase, EC 3.1.3.2
   H2O + NADP -> Phosphate + NAD  (cytosol)
   Genes: BCPNCO_03965 or BCPNCO_09425

2. Riboflavin-5-phosphate phosphohydrolase (acid optimum), EC 3.1.3.2
   H2O + FMN -> Phosphate + Riboflavin  (cytosol)
   Genes: BCPNCO_03965 or BCPNCO_09425

3. Glycerone phosphate phosphohydrolase (alkaline optimum), EC 3.1.3.2
   H2O + Glycerone-phosphate -> Phosphate + Glycerone  (cytosol)
   Genes: BCPNCO_03965 or BCPNCO_09425

4. thiamin monophosphate phosphohydrolase, EC 3.1.3.2
   H2O + Thiamine phosphate -> Phosphate + Thiamin  (cytosol)
   Genes: BCPNCO_03965 or BCPNCO_09425

5. 4-Nitrophenyl phosphate phosphohydrolase, EC 3.1.3.2
   H2O + 4-Nitrophenyl phosphate -> Phosphate + PNP  (cytosol)
   Genes: BCPNCO_03965 or BCPNCO_09425

Genes: BCPNCO_03965, BCPNCO_09425